ajugose biosynthesis II (galactinol-independent) in Odoribacter splanchnicus DSM 20712
Subsystem of Generated by homology with MetaCyc database (JunGeng/Microbiota-D3), a genome-scale metabolic model of Odoribacter splanchnicus DSM 20712. It holds 3 reactions and 1 gene.

reaction | equation | compartment | EC | gene rule | PMID
stachyose synthase | 2 raffinose => stachyose + sucrose | system | - | CKW01_RS00150 | -
verbascose synthase | 2 stachyose => raffinose + verbascose | system | - | CKW01_RS00150 | -
ajugose synthase | 2 verbascose => stachyose + ajugose | system | - | CKW01_RS00150 | -